filtered-Reactions.tbl (DriesClose/Validation-PaRMMoSaHN): aromatic biogenic amine degradation (bacteria)
Organism: an organism or community that the file does not name
25 reactions and 1 gene.

reaction | equation | compartment | EC | gene rule | PMID
rxn00196_c0: 2,5-dioxopentanoate:NADP+ 5-oxidoreductase | H2O + NADP + 2,5-Dioxopentanoate <-> 2 H+ + 2-Oxoglutarate + NADPH | cytosol | 1.2.1.3, 1.1.1.70 | HFBJIN_10130 | -
rxn00506_c0: Acetaldehyde:NAD+ oxidoreductase | H2O + NAD + Acetaldehyde -> 2 H+ + NADH + Acetate | cytosol | 1.2.1.3, 1.1.1.70 | HFBJIN_10130 | -
rxn00653_c0: 3-aminopropanal:NAD+ oxidoreductase | 2 H+ + NADH + beta-Alanine <-> H2O + NAD + 3-Aminopropanal | cytosol | 1.2.1.3, 1.1.1.70 | HFBJIN_10130 | -
rxn01286_c0: D-Glyceraldehyde:NAD+ oxidoreductase | H2O + NAD + D-Glyceraldehyde -> 2 H+ + NADH + Glycerate | cytosol | 1.2.1.3, 1.1.1.70 | HFBJIN_10130 | -
rxn01459_c0: 4-Aminobutyraldehyde:NAD+ oxidoreductase | H2O + NADP + 4-Aminobutanal -> 2 H+ + NADPH + GABA | cytosol | 1.2.1.3, 1.1.1.70 | HFBJIN_10130 | -
rxn01851_c0: 4-aminobutanal:NAD+ 1-oxidoreductase | H2O + NAD + 4-Aminobutanal -> 2 H+ + NADH + GABA | cytosol | 1.2.1.3, 1.1.1.70 | HFBJIN_10130 | -
rxn01937_c0: Indole-3-acetaldehyde:NAD+ oxidoreductase | H2O + NAD + Indoleacetaldehyde <-> 2 H+ + NADH + Indoleacetate | cytosol | 1.2.1.3, 1.1.1.70 | HFBJIN_10130 | -
rxn02106_c0: 2-Propyn-1-al:NAD+ oxidoreductase | H2O + NAD + 2-Propyn-1-al <-> 2 H+ + NADH + Propynoate | cytosol | 1.2.1.3, 1.1.1.70 | HFBJIN_10130 | -
rxn02122_c0: D-Glucuronolactone:NAD+ oxidoreductase | 2 H2O + NAD + Glucurone -> 3 H+ + NADH + D-Glucarate | cytosol | 1.2.1.3, 1.1.1.70 | HFBJIN_10130 | -
rxn02350_c0: 4-Trimethylammoniobutanal:NAD+ 1-oxidoreductase | H2O + NAD + 4-Trimethylammoniobutanal <-> 2 H+ + NADH + gamma-butyrobetaine | cytosol | 1.2.1.3, 1.1.1.70 | HFBJIN_10130 | -
rxn02364_c0: 3,4-Dihydroxyphenylacetaldehyde:NAD+ oxidoreductase | H2O + NAD + Protocatechuatealdehyde <-> 2 H+ + NADH + Homoprotocatechuate | cytosol | 1.2.1.3, 1.1.1.70 | HFBJIN_10130 | -
rxn02729_c0: (S)-Methylmalonate semialdehyde:NAD+ oxidoreductase | H2O + NAD + 3-Oxo-2-methylpropanoate <-> 2 H+ + NADH + Methylmalonate | cytosol | 1.2.1.3, 1.1.1.70 | HFBJIN_10130 | -
rxn02853_c0: Imidazole acetaldehyde:NAD+ oxidoreductase | H2O + NAD + Imidazole acetaldehyde <-> 2 H+ + NADH + 4-Imidazoleacetate | cytosol | 1.2.1.3, 1.1.1.70 | HFBJIN_10130 | -
rxn03106_c0: 3alpha,7alpha-Dihydroxy-5beta-cholestan-26-al:NAD+ oxidoreductase | H2O + NAD + 3alpha,7alpha-Dihydroxy-5beta-cholestan-26-al <-> 2 H+ + NADH + 3alpha,7alpha-Dihydroxy-5beta-cholestanate | cytosol | 1.2.1.3, 1.1.1.70 | HFBJIN_10130 | -
rxn03335_c0: 3,4-Dihydroxymandelaldehyde:NAD+ oxidoreductase | H2O + NAD + 3,4-Dihydroxymandelaldehyde <-> 2 H+ + NADH + Dihydroxymandelic acid | cytosol | 1.2.1.3, 1.1.1.70 | HFBJIN_10130 | -
rxn03343_c0: 3-Methoxy-4-hydroxyphenylglycolaldehyde:NAD+ oxidoreductase | H2O + NAD + 3-Methoxy-4-hydroxyphenylglycolaldehyde <-> 2 H+ + NADH + Vanillylmandelic acid | cytosol | 1.2.1.3, 1.1.1.70 | HFBJIN_10130 | -
rxn03354_c0: 5-Hydroxyindoleacetaldehyde:NAD+ oxidoreductase | H2O + NAD + 5-Hydroxyindoleacetaldehyde <-> 2 H+ + NADH + 5-Hydroxyindoleacetate | cytosol | 1.2.1.3, 1.1.1.70 | HFBJIN_10130 | -
rxn03423_c0: N4-Acetylaminobutanal:NAD+ oxidoreductase | H2O + NAD + N4-Acetylaminobutanal <-> 2 H+ + NADH + 4-Acetamidobutanoate | cytosol | 1.2.1.3, 1.1.1.70 | HFBJIN_10130 | -
rxn03598_c0: Chloroacetaldehyde:NAD+ oxidoreductase | H2O + NAD + 2-Chloroethanal <-> 2 H+ + NADH + Chloroacetic acid | cytosol | 1.2.1.3, 1.1.1.70 | HFBJIN_10130 | -
rxn04234_c0: Aldehyde:NAD+ oxidoreductase | H2O + NAD + Perillaldehyde <-> 2 H+ + NADH + Perillic acid | cytosol | 1.2.1.3, 1.1.1.70 | HFBJIN_10130 | -
rxn09975_c0: 1-octanal dehydrogenase (NAD+) | H2O + NAD + octanal <-> 2 H+ + NADH + octanoate | cytosol | 1.2.1.3, 1.1.1.70 | HFBJIN_10130 | -
rxn19124_c0: fatty aldehyde dehydrogenase | H2O + NAD + 1-Octanal <-> 2 H+ + NADH + octanoate | cytosol | 1.2.1.3, 1.1.1.70 | HFBJIN_10130 | -
rxn31363_c0: aldehyde dehydrogenase, putative / antiquitin, putative | H2O + NADP + Acetaldehyde -> 2 H+ + NADPH + Acetate | cytosol | 1.2.1.3, 1.1.1.70 | HFBJIN_10130 | -
rxn33160_c0: 3-Butyn-1-al:NAD+ oxidoreductase | H2O + NAD + 3-Butyn-1-al <-> 2 H+ + NADH + 3-Butynoate | cytosol | 1.2.1.3, 1.1.1.70 | HFBJIN_10130 | -
rxn38862_c0: ALDEHYDE DEHYDROGENASE | H2O + NAD + 2-Oxopropanal -> 2 H+ + Pyruvate + NADH | cytosol | 1.2.1.3, 1.1.1.70 | HFBJIN_10130 | -